One subsystem of SRR9274990.asm1 (Gibbons-Lab/2021_microbiome_course_data), a genome-scale metabolic model of an organism or community that the file does not name: 8 reactions and 1 gene.
The model file names no subsystems; reactions are grouped by the subsystem or pathway that their identifiers have in BiGG, VMH, KEGG or MetaCyc, so a group may be only a fragment of its pathway.

- H2O + NADH → (R)-NADHX in the cytosol. NADH hydratase, encoded by k141_24_86 (can also be spontaneous).
- Adenosine 5'-(3-{5-[(2S)-5-carbamoyl-2-hydroxy-3,4-dihydropyridin-1-yl]-5-deoxy-?-D-ribofuranosyl} dihydrogen diphosphate) ⇌ (R)-NADHX in the cytosol. NADHX epimerase, no gene assigned.
- H2O + NADH → Adenosine 5'-(3-{5-[(2S)-5-carbamoyl-2-hydroxy-3,4-dihydropyridin-1-yl]-5-deoxy-?-D-ribofuranosyl} dihydrogen diphosphate) in the cytosol. NADH hydratase, encoded by k141_24_86 (can also be spontaneous).
- ADP + Adenosine 5'-(3-{5-[(2S)-5-carbamoyl-2-hydroxy-3,4-dihydropyridin-1-yl]-5-deoxy-?-D-ribofuranosyl} dihydrogen diphosphate) → AMP + H+ + NADH + Phosphate in the cytosol. NADHX dehydratase, no gene assigned.
- H2O + NADPH → (R)-NADPHX in the cytosol. NADPH hydratase, encoded by k141_24_86 (can also be spontaneous).
- (R)-NADPHX ⇌ (S)-NADPHX in the cytosol. NADPHX epimerase, no gene assigned.
- ADP + (S)-NADPHX → AMP + H+ + NADPH + Phosphate in the cytosol. NADPHX dehydratase, no gene assigned.
- H2O + NADPH → (S)-NADPHX in the cytosol. NADPH hydratase, encoded by k141_24_86 (can also be spontaneous).

Subsystem: Metabolite Repair